Streptomycin biosynthesis - Enterobacter cloacae ECNIH2
KEGG pathway ecle00521
Organism: Enterobacter cloacae ECNIH2 (Prokaryotes > Bacteria > Enterobacteria > Enterobacter)
Derived from the reference map by orthology, which does not show that the pathway is active here.
Class: Metabolism > Biosynthesis of other secondary metabolites

## dTDP-L-Rha biosynthesis, Glc-1P => dTDP-L-Rha (module M00793, partly present)
1. D-Glucose 1-phosphate => dTDP-glucose. dTTP + D-Glucose 1-phosphate <=> Diphosphate + dTDP-glucose (R02328, EC 2.7.7.24). Catalysed by glucose-1-phosphate thymidylyltransferase: ECNIH2_15040.
2. dTDP-glucose => dTDP-4-oxo-6-deoxy-D-glucose. dTDP-glucose <=> dTDP-4-oxo-6-deoxy-D-glucose + H2O (R06513, EC 4.2.1.46). Catalysed by dTDP-glucose 4,6-dehydratase: ECNIH2_15045.
3. dTDP-4-oxo-6-deoxy-D-glucose => dTDP-4-dehydro-beta-L-rhamnose. Reaction R06514. No gene is listed for this step.
4. dTDP-4-dehydro-beta-L-rhamnose => dTDP-L-rhamnose. Reaction R02777. No gene is listed for this step.

## Further reactions
D-Glucose 1-phosphate <=> D-Glucose 6-phosphate (R08639, EC 5.4.2.2). Catalysed by phosphoglucomutase: ECNIH2_07195.
1D-myo-Inositol 3-phosphate => myo-Inositol. 1D-myo-Inositol 3-phosphate + H2O <=> myo-Inositol + Orthophosphate (R01187, EC 3.1.3.25). Catalysed by myo-inositol-1(or 4)-monophosphatase: ECNIH2_16990.
D-Glucose => D-Glucose 6-phosphate. ATP + D-Glucose <=> ADP + D-Glucose 6-phosphate (R00299, EC 2.7.1.2). Catalysed by glucokinase: glk (ECNIH2_16325).
